One subsystem of reference_database_400 (csiro/PLUM), a genome-scale metabolic model of Pseudomonas aeruginosa PAO1: 3 reactions.
The model file names no subsystems; reactions are grouped by the subsystem or pathway that their identifiers have in BiGG, VMH, KEGG or MetaCyc, so a group may be only a fragment of its pathway.

1. Fe(III)hydroxamate unloaded secretion (extracellular)
   Fe(III)hydoxamate, unloaded [compartment p] + H+ [compartment p] => Fe(III)hydoxamate, unloaded [extracellular space] + H+ [cytosol]

2. Salmochelin S4 Fe III reduction Fe III unloading
   2 Salmochelin-S4-Fe-III + FADH2 => 2 Salmochelin-S4 + FAD + 2 Fe2+ + 2 H+  (cytosol)

3. Molybdate transport via ABC system (periplasm), EC 3.6.3.29
   Molybdate [compartment p] + ATP [cytosol] + H2O [cytosol] => Molybdate [cytosol] + ADP [cytosol] + H+ [cytosol] + Phosphate [cytosol]
   Rhea http://identifiers.org/rhea/22020, http://identifiers.org/rhea/22021

Subsystem: Inorganic Ion Transport and Metabolism